Nucleotide interconversion in Streptococcus pneumoniae GA43265
Subsystem of AGORA2 Streptococcus pneumoniae GA43265, a genome-scale metabolic model of Streptococcus pneumoniae GA43265, version 2.01. It holds 53 reactions and 24 genes.

1. Adenylate Kinase (ADK1), EC 2.7.4.3
   AMP + ATP <=> 2 ADP  (cytosol)
   Genes: 760818.3.220_17.peg
   Rhea 12976; KEGG R00127; MetaNetX MNXR95450

2. adenylate kinase (Inorganic triphosphate) (ADK2), EC 2.7.4.3
   AMP + triphosphate(5-) <=> ADP + Diphosphate  (cytosol)
   Genes: SPAR77_RS04445
   MetaNetX MNXR480

3. Adentylate Kinase (GTP) (ADK3), EC 2.7.4.10, 2.7.4.4
   AMP + GTP <=> ADP + GDP  (cytosol)
   Genes: 760818.3.220_17.peg
   MetaNetX MNXR95452

4. Adenylate Cyclase (ADNCYC), EC 4.6.1.1
   ATP => 3,5-cyclic AMP(1-) + Diphosphate  (cytosol)
   Genes: SPAR77_RS08475 or SPAR77_RS08475
   Rhea 15392; KEGG R00089; MetaNetX MNXR95444

5. ADPribose Diphosphatase (ADPRDP), EC 3.6.1.13
   ADPribose + H2O => AMP + 2 H+ + alpha-D-Ribose 5-phosphate  (cytosol)
   Genes: SPAR77_RS07985
   MetaNetX MNXR95480

6. 3, 5-Bisphosphate Nucleotidase (BPNT), EC 3.1.3.7, 3.1.3.97
   H2O + adenosine 3,5-bismonophosphate(4-) => AMP + phosphate  (cytosol)
   Rhea 10043; KEGG R00188; MetaNetX MNXR96321

7. ATPcytidine 5-Phosphotransferase (CYTDK1), EC 2.7.1.213, 2.7.1.48
   ATP + Cytidine => ADP + CMP + H+  (cytosol)
   Genes: SPAR77_RS08895
   Rhea 24677; KEGG R00513; MetaNetX MNXR97041

8. cytidine kinase (GTP) (CYTDK2), EC 2.7.1.213, 2.7.1.48
   Cytidine + GTP => CMP + GDP + H+  (cytosol)
   Genes: SPAR77_RS08895
   Rhea 28165; KEGG R00517; MetaNetX MNXR97042

9. Cytidylate Kinase (CMP) (CYTK1), EC 2.7.4.14, 2.7.4.25
   ATP + CMP <=> ADP + CDP  (cytosol)
   Genes: SPAR77_RS10660
   Rhea 11603; KEGG R00512; MetaNetX MNXR97047

10. adenylate kinase (CTP) (ADK5)
   AMP + CTP <=> ADP + CDP  (cytosol)
   Genes: 760818.3.220_17.peg

11. Nucleoside-Diphosphate Kinase (ATP:CDP) (NDPK3), EC 2.7.4.6
   ATP + CDP <=> ADP + CTP  (cytosol)
   Genes: SPAR77_RS12510
   Rhea 25240; KEGG R00570; MetaNetX MNXR101936

12. ribonucleoside-triphosphate reductase (CTP) (RNTR3), EC 1.17.4.2
   CTP + Reduced thioredoxin => dCTP + H2O + Oxidized thioredoxin  (cytosol)
   Genes: SPAR77_RS04310
   KEGG R02022; MetaNetX MNXR104076

13. adenylate kinase (dCTP) (ADK8)
   AMP + dCTP <=> ADP + dCDP  (cytosol)
   Genes: 760818.3.220_17.peg

14. Cytidylate Kinase (dCMP) (CYTK2), EC 2.7.4.13, 2.7.4.14, 2.7.4.25
   ATP + dCMP <=> ADP + dCDP  (cytosol)
   Genes: SPAR77_RS10660
   Rhea 25097; KEGG R01665; MetaNetX MNXR97053

15. Nucleoside-Diphosphate Kinase (ATP:dCDP) (NDPK7), EC 2.7.4.6
   ATP + dCDP <=> ADP + dCTP  (cytosol)
   Genes: SPAR77_RS12510
   Rhea 27681; KEGG R02326; MetaNetX MNXR101939

16. Ribonucleoside-Diphosphate Reductase (CDP) (RNDR3), EC 1.17.4.1
   CDP + Reduced thioredoxin => dCDP + H2O + Oxidized thioredoxin  (cytosol)
   Genes: SPAR77_RS08775 and SPAR77_RS08780 and SPAR77_RS04175
   KEGG R02024; MetaNetX MNXR104064

17. Deoxyguanylate Kinase (dGMP:ATP) (DGK1), EC 2.7.4.12, 2.7.4.13, 2.7.4.8
   ATP + dGMP <=> ADP + dGDP  (cytosol)
   Genes: SPAR77_RS11295
   Rhea 12700; KEGG R02090; MetaNetX MNXR97320

18. adenylate kinase (dGTP) (ADK9)
   AMP + dGTP <=> ADP + dGDP  (cytosol)
   Genes: 760818.3.220_17.peg

19. Nucleoside-Diphosphate Kinase (ATP:dGDP) (NDPK5), EC 2.7.4.6
   ATP + dGDP <=> ADP + dGTP  (cytosol)
   Genes: SPAR77_RS12510
   Rhea 27693; KEGG R01857; MetaNetX MNXR96118

20. Deoxyuridine Kinase (ATP:Deoxyuridine) (DURIK1), EC 2.7.1.145, 2.7.1.21
   ATP + Deoxyuridine => ADP + dUMP + H+  (cytosol)
   Genes: SPAR77_RS08125
   Rhea 28209; KEGG R02099; MetaNetX MNXR97817

21. Thymidylate Synthase (TMDS), EC 2.1.1.45
   dUMP + 5,10-Methylenetetrahydrofolate => 7,8-Dihydrofolate + dTMP  (cytosol)
   Genes: 760818.3.654_20.peg
   KEGG R02101; MetaNetX MNXR104889

22. DTMP Kinase (DTMPK), EC 2.7.4.12, 2.7.4.13, 2.7.4.9
   ATP + dTMP => ADP + dTDP  (cytosol)
   Genes: SPAR77_RS07710
   Rhea 13520; KEGG R02094; MetaNetX MNXR97804

23. adenylate kinase (dTTP) (ADK10)
   AMP + dTTP <=> ADP + dTDP  (cytosol)
   Genes: 760818.3.220_17.peg

24. Nucleoside-Diphosphate Kinase (ATP:dTDP) (NDPK4), EC 2.7.4.6
   ATP + dTDP <=> ADP + dTTP  (cytosol)
   Genes: SPAR77_RS12510
   Rhea 27685; KEGG R02093; MetaNetX MNXR101937

25. Deoxyuridine Phosphorylase (DURIPP), EC 2.4.2.1, 2.4.2.2, 2.4.2.3, 2.4.2.4
   Deoxyuridine + phosphate <=> 2-Deoxy-D-ribose 1-phosphate + uracil  (cytosol)
   Genes: (SPAR77_RS07205 or SPAR77_RS07225) or SPAR77_RS07255
   Rhea 22827; KEGG R02484; MetaNetX MNXR97818

26. Nucleoside-Diphosphate Kinase (ATP:GDP) (NDPK1), EC 2.7.4.6
   ATP + GDP <=> ADP + GTP  (cytosol)
   Genes: SPAR77_RS12510
   Rhea 27689; KEGG R00330; MetaNetX MNXR96119

27. Nucleoside-Diphosphate Kinase (ATP:UDP) (NDPK2), EC 2.7.4.6
   ATP + UDP <=> ADP + UTP  (cytosol)
   Genes: 760818.3.1899_16.peg
   Rhea 25101; KEGG R00156; MetaNetX MNXR101935

28. CTP Synthase (NH3) (CTPS1), EC 6.3.4.2
   ATP + Ammonium + UTP => ADP + CTP + 2 H+ + phosphate  (cytosol)
   Genes: SPAR77_RS05700
   Rhea 16600; KEGG R00571; MetaNetX MNXR96944

29. UTPcytidine 5-phosphotransferase (CYTDK4), EC 2.7.1.48
   Cytidine + UTP => CMP + H+ + UDP  (cytosol)
   Genes: SPAR77_RS08895
   MetaNetX MNXR73672

30. ribonucleoside-triphosphate reductase (UTP) (RNTR4), EC 1.17.4.2
   Reduced thioredoxin + UTP => dUTP + H2O + Oxidized thioredoxin  (cytosol)
   Genes: SPAR77_RS04310
   KEGG R02023; MetaNetX MNXR104079

31. adenylate kinase (dUTP) (ADK11)
   AMP + dUTP <=> ADP + dUDP  (cytosol)
   Genes: 760818.3.220_17.peg

32. Nucleoside-Diphosphate Kinase (ATP:dUDP) (NDPK6), EC 2.7.4.6
   ATP + dUDP <=> ADP + dUTP  (cytosol)
   Genes: SPAR77_RS12510
   Rhea 28585; KEGG R02331; MetaNetX MNXR101938

33. Uridine triphosphate:AMP phosphotransferase (UTPATPT), EC 2.7.4.10
   AMP + UTP <=> ADP + UDP  (cytosol)
   Genes: 760818.3.220_17.peg
   MetaNetX MNXR73615

34. Purine-Nucleoside Phosphorylase (Adenosine) (PUNP1), EC 2.4.2.1
   Adenosine + phosphate <=> Adenine + alpha-D-Ribose 1-phosphate  (cytosol)
   Genes: SPAR77_RS07225 or SPAR77_RS07205
   Rhea 27645; KEGG R01561; MetaNetX MNXR103343

35. Purine-Nucleoside Phosphorylase (Xanthosine) (PUNP7), EC 2.4.2.-, 2.4.2.1
   phosphate + xanthosine <=> alpha-D-Ribose 1-phosphate + Xanthine  (cytosol)
   Genes: SPAR77_RS07225 or SPAR77_RS07205
   Rhea 27641; KEGG R02297; MetaNetX MNXR103349

36. Ribonucleoside-Diphosphate Reductase (ADP) (RNDR1), EC 1.17.4.1
   ADP + Reduced thioredoxin => dADP + H2O + Oxidized thioredoxin  (cytosol)
   Genes: SPAR77_RS04175 and SPAR77_RS08780 and SPAR77_RS08775
   KEGG R02017; MetaNetX MNXR104060

37. adenylate kinase (dATP) (ADK7)
   AMP + dATP <=> ADP + dADP  (cytosol)
   Genes: 760818.3.220_17.peg

38. guanylate kinase (GMPdATP) (GK2), EC 2.7.4.8
   dATP + GMP <=> dADP + GDP  (cytosol)
   Genes: SPAR77_RS11295
   MetaNetX MNXR69139

39. Nucleoside-Diphosphate Kinase (ATP:dADP) (NDPK8), EC 2.7.4.6
   ATP + dADP <=> ADP + dATP  (cytosol)
   Genes: SPAR77_RS12510
   Rhea 27677; KEGG R01137; MetaNetX MNXR101940

40. ATP:AMP Phosphotransferase Ec:2.7.4.11 (r0345)
   ATP + dAMP(2-) <=> ADP + dADP  (cytosol)
   Genes: SPAR77_RS04445
   MetaNetX MNXR68634

41. Ribonucleoside-Diphosphate Reductase (GDP) (RNDR2), EC 1.17.4.1
   GDP + Reduced thioredoxin => dGDP + H2O + Oxidized thioredoxin  (cytosol)
   Genes: SPAR77_RS04175 and SPAR77_RS08780 and SPAR77_RS08775
   KEGG R02019; MetaNetX MNXR104062

42. Ribonucleoside-Diphosphate Reductase (UDP) (RNDR4), EC 1.17.4.1
   Reduced thioredoxin + UDP => dUDP + H2O + Oxidized thioredoxin  (cytosol)
   Genes: SPAR77_RS08780 and SPAR77_RS08775 and SPAR77_RS04175
   KEGG R02018; MetaNetX MNXR104066

43. ribonucleoside-triphosphate reductase (ATP) (RNTR1), EC 1.17.4.2
   ATP + Reduced thioredoxin => dATP + H2O + Oxidized thioredoxin  (cytosol)
   Genes: SPAR77_RS04310
   KEGG R02014; MetaNetX MNXR104070

44. ribonucleoside-triphosphate reductase (GTP) (RNTR2), EC 1.17.4.2
   GTP + Reduced thioredoxin => dGTP + H2O + Oxidized thioredoxin  (cytosol)
   Genes: SPAR77_RS04310
   KEGG R02020; MetaNetX MNXR104073

45. Thymidine Kinase (ATP:Thymidine) (TMDK1), EC 2.7.1.145, 2.7.1.21
   ATP + Thymidine => ADP + dTMP + H+  (cytosol)
   Genes: SPAR77_RS08125
   KEGG R01567; MetaNetX MNXR104885

46. uridylate kinase (UMP) (URIDK1), EC 2.7.4.22
   ATP + UMP => ADP + UDP  (cytosol)

47. Adenylosuccinate Synthase (ADSS), EC 6.3.4.4
   L-aspartate + GTP + IMP => N6-(1,2-Dicarboxyethyl)-AMP + GDP + 2 H+ + phosphate  (cytosol)
   Genes: 760818.3.338.peg
   Rhea 15756; KEGG R01135; MetaNetX MNXR95495

48. ITPcytidine 5-phosphotransferase (CYTDK3), EC 2.7.4.14
   Cytidine + ITP(3-) => CMP + H+ + IDP(3-)  (cytosol)
   Genes: SPAR77_RS10660
   MetaNetX MNXR73711

49. Nucleoside-Diphosphate Kinase (ATP:IDP) (NDPK9), EC 2.7.4.6
   ATP + IDP(3-) <=> ADP + ITP(3-)  (cytosol)
   Genes: SPAR77_RS12510
   Rhea 30350; KEGG R00722; MetaNetX MNXR101941

50. Guanylate Kinase (GMP:ATP) (GK1), EC 2.7.4.8
   ATP + GMP <=> ADP + GDP  (cytosol)
   Genes: SPAR77_RS11295
   Rhea 20783; KEGG R00332; MetaNetX MNXR100144

51. GMP Reductase (GMPR), EC 1.7.1.7
   GMP + 2 H+ + NADPH => IMP + NADP+ + Ammonium  (cytosol)
   Genes: 760818.3.1210.peg
   Rhea 17188; KEGG R01134; MetaNetX MNXR100382

52. IMP Dehydrogenase (IMPD), EC 1.1.1.205
   H2O + IMP + NAD+ => H+ + NADH + Xanthosine 5-phosphate  (cytosol)
   Genes: 760818.3.1384_21.peg
   Rhea 11711; KEGG R01130; MetaNetX MNXR100830

53. GMP Synthase (GMPS2), EC 6.3.5.2
   ATP + L-glutamine + H2O + Xanthosine 5-phosphate => AMP + L-glutamate + GMP + 2 H+ + Diphosphate  (cytosol)
   Genes: 760818.3.2175_17.peg
   Rhea 11683; KEGG R01231; MetaNetX MNXR100384

Genes: 760818.3.220_17.peg, SPAR77_RS04445, SPAR77_RS08475, SPAR77_RS07985, 760818.3.338.peg, SPAR77_RS05700, SPAR77_RS08895, SPAR77_RS10660, SPAR77_RS11295, SPAR77_RS07710, SPAR77_RS08125, SPAR77_RS07205, SPAR77_RS07225, SPAR77_RS07255, 760818.3.1210.peg, 760818.3.2175_17.peg, 760818.3.1384_21.peg, SPAR77_RS12510, 760818.3.1899_16.peg, SPAR77_RS04175, SPAR77_RS08780, SPAR77_RS08775, SPAR77_RS04310, 760818.3.654_20.peg